Limonene and pinene degradation in Clostridium botulinum (strain Kyoto / Type A2)
Subsystem of Path2Models BMID000000141819, a genome-scale metabolic model of Clostridium botulinum (strain Kyoto / Type A2). It holds 1 reaction and 1 gene.
The model assigns no subsystems; reactions are grouped by the KEGG pathway of their KEGG reaction, so a group may be only a fragment of its pathway. Arrows are two-way because the pipeline did not curate directions.

1. Aldehyde:NAD+ oxidoreductase, EC 1.2.1.3
   H2O + perillyl aldehyde + NAD(+) <-> 2 H(+) + NADH(2-) + perillate  (intracellular)
   Genes: CLM_1257